EMBL GEMs Campylobacter jejuni isolate W1: Valine, leucine, and isoleucine metabolism
Organism: Campylobacter jejuni isolate W1
15 reactions and 11 genes.
The model file names no subsystems; reactions are grouped by the subsystem or pathway that their identifiers have in BiGG, VMH, KEGG or MetaCyc, so a group may be only a fragment of its pathway.

- H+ + 2 Pyruvate → (S)-2-Acetolactate + CO2 in the cytosol. Acetolactate synthase (EC 2.2.1.6), encoded by WP_087724344.1 and WP_087724346.1.
- (R)-2,3-Dihydroxy-3-methylbutanoate + NADP+ ⇌ (S)-2-Acetolactate + H+ + NADPH in the cytosol. Ketol-acid reductoisomerase (2,3-dihydroxy-3-methylbutanoate) (EC 1.1.1.86), encoded by WP_087723960.1.
- (R)-2,3-Dihydroxy-3-methylbutanoate → 3-Methyl-2-oxobutanoate + H2O in the cytosol. Dihydroxy-acid dehydratase (2,3-dihydroxy-3-methylbutanoate) (EC 4.2.1.9), encoded by WP_087725934.1.
- 3-Methyl-2-oxobutanoate + Acetyl-CoA + H2O → 3-Carboxy-3-hydroxy-4-methylpentanoate + CoA + H+ in the cytosol. 2-isopropylmalate synthase (EC 2.3.3.13), encoded by WP_087723124.1.
- 2-Isopropylmaleate + H2O ⇌ 3-Carboxy-3-hydroxy-4-methylpentanoate in the cytosol. 2-isopropylmalate hydratase (EC 4.2.1.33), encoded by WP_087723128.1 or (WP_087723128.1 and WP_087723131.1).
- 2-Oxoglutarate + L-Valine ⇌ 3-Methyl-2-oxobutanoate + L-Glutamate in the cytosol. Valine transaminase (EC 2.6.1.6), encoded by WP_087722953.1.
- 2-Oxoglutarate + L-Isoleucine ⇌ (S)-3-Methyl-2-oxopentanoate + L-Glutamate in the cytosol. Isoleucine transaminase (EC 2.6.1.42), encoded by WP_087722953.1.
- 4-Methyl-2-oxopentanoate + L-Glutamate → 2-Oxoglutarate + L-Leucine in the cytosol. Leucine transaminase (irreversible) (EC 2.6.1.67), encoded by WP_087722953.1.
- 3-Carboxy-2-hydroxy-4-methylpentanoate + NAD+ → 3-Carboxy-4-methyl-2-oxopentanoate + H+ + NADH in the cytosol. 3-isopropylmalate dehydrogenase (EC 1.1.1.85), encoded by WP_087723126.1.
- 3-Carboxy-4-methyl-2-oxopentanoate + H+ → 4-Methyl-2-oxopentanoate + CO2 in the cytosol. 2-Oxo-4-methyl-3-carboxypentanoate decarboxylation (EC 1.1.1.85), encoded by WP_087723126.1 (can also be spontaneous).
- 3-Carboxy-2-hydroxy-4-methylpentanoate ⇌ 2-Isopropylmaleate + H2O in the cytosol. 3-isopropylmalate dehydratase (EC 4.2.1.33), encoded by WP_087723128.1 or (WP_087723128.1 and WP_087723131.1).
- L-Threonine → 2-Oxobutanoate + Ammonium in the cytosol. L-threonine deaminase (EC 4.3.1.19), encoded by WP_087723192.1 or WP_087723779.1.
- 2-Oxobutanoate + H+ + Pyruvate → (S)-2-Aceto-2-hydroxybutanoate + CO2 in the cytosol. 2-aceto-2-hydroxybutanoate synthase (EC 2.2.1.6), encoded by WP_087724344.1 and WP_087724346.1.
- (S)-2-Aceto-2-hydroxybutanoate + H+ + NADPH ⇌ (R)-2,3-Dihydroxy-3-methylpentanoate + NADP+ in the cytosol. Ketol-acid reductoisomerase (2-Acetolactate) (EC 1.1.1.86), encoded by WP_087723960.1.
- (R)-2,3-Dihydroxy-3-methylpentanoate → (S)-3-Methyl-2-oxopentanoate + H2O in the cytosol. Dihydroxy-acid dehydratase (2,3-dihydroxy-3-methylpentanoate) (EC 4.2.1.9), encoded by WP_087725934.1.

Genes: WP_087724344.1, WP_087724346.1, WP_087725934.1, WP_087722953.1, WP_087723126.1, WP_087723128.1, WP_087723131.1, WP_087723124.1, WP_087723960.1, WP_087723192.1, WP_087723779.1